Pathway: Vancomycin resistance - Ralstonia solanacearum CFBP2957
KEGG pathway rsc01502
Organism: Ralstonia solanacearum CFBP2957 (Prokaryotes > Bacteria > Betaproteobacteria > Ralstonia)
The steps and any description are KEGG's general ones. This genome's genes are matched to them by orthology.
Class: Human Diseases > Drug resistance: antimicrobial

Vancomycin (VCM) is a glycopeptide antibiotic agent that inhibits the synthesis of peptidolgycan in the production of bacterial cell walls. It is active in most Gram-positive bacteria and acts by binding to the D-Ala-D-Ala C-terminus of pentapeptide, thus blocking the addition of subunits to the peptidoglycan backbone. The resistance to VCM was first described among enterococci in the late 1980s in Europe. Subsequently, vancomycin-resistant enteococci (VRE) have been observed in many countries. The genes encoding resistance are carried on plasmids that can tranfer themselves from cell to cell and on tranponsons that can jump from plamids to the chromosome. Up to now, at least six resistance operon types are characterized, namely VanA, VanB, VanC, VanD, VanE and VanG. The VanA and VanB operons are detected on plasmids or in the chromosome, whereas the rest are found in the chromosome. In addition, Streptomyces, which is non-pathogenic, non-glycopeptide-producing actinomycete, also shows high-level resistance to VCM. In Streptomyces, novel genes (vanK and vanJ) are characterized with no counterparts found in the resistance clusters of pathogenic bacteria. The expression of vancomycin resistance pathway is induced by the VanS-VanR two component system, and D-Ala-D-Lac or D-Ala-D-Ser dipsipeptides are formed in place of D-Ala-D-Ala dipeptide. Thus, VCM cannot bind to pentadepsipeptide[D-Lac] or pentadepsipeptide[D-Ser]. The D-Ala-D-Lac variation shows high levels of resistance to VCM, especially in VanA type, wheras the D-Ala-D-Ser variation shows low levels of resistance. The modified pepidoglycan can interact with cross-linking enzymes (PBPs), thus cell wall is successfully formed.

[Genes]
ddlB (RCFBP_10618): D-alanine-D-alanine ligase B, affects cell division [K01921; EC 6.3.2.4]
dadX (RCFBP_20060): alanine racemase 2, PLP-binding [K01775; EC 5.1.1.1]
murF (RCFBP_10612): UDP-N-acetylmuramoyl-tripeptide--D-alanyl-D-alanine ligase [K01929; EC 6.3.2.10]
mraY (RCFBP_10613): phospho-N-acetylmuramoyl-pentapeptide transferase [K01000; EC 2.7.8.13]
murG (RCFBP_10616): Undecaprenyldiphospho-muramoylpentapeptide beta-N-acetylglucosaminyltransferase [K02563; EC 2.4.1.227]
